SRR9274619.asm1 (Gibbons-Lab/2021_microbiome_course_data): Inositol phosphate metabolism
Organism: an organism or community that the file does not name
3 reactions and 2 genes.
The model file names no subsystems; reactions are grouped by the subsystem or pathway that their identifiers have in BiGG, VMH, KEGG or MetaCyc, so a group may be only a fragment of its pathway.

- D-Glucose 6-phosphate → 1D-myo-Inositol 1-phosphate in the cytosol. Myo Inositol 1 phosphate synthase (EC 5.5.1.4), encoded by k141_15_8.
- D-Glucose 6-phosphate ⇌ 1D-myo-Inositol 3-phosphate in the cytosol. 1D-myo-inositol-3-phosphate lyase (isomerizing) (EC 5.5.1.4), encoded by k141_15_8.
- H2O + 1D-myo-Inositol 3-phosphate → Myo-Inositol + Phosphate in the cytosol. 1D-myo-Inositol 3-phosphate phosphohydrolase (EC 3.1.3.25), encoded by k141_26_127.

Genes: k141_15_8, k141_26_127